# De Novo Triacylglycerol Biosynthesis TG(18:3(9Z,12Z,15Z)/22:1(13Z)/24:1(15Z)) (SMP0075982, PW076998)

Organism: Bos taurus
Category: Metabolic

## Summary
A triglyceride (TG, triacylglycerol, TAG, or triacylglyceride) is an ester derived from glycerol and three fatty acids. Triglycerides are the main constituents of body fat in humans and other animals, as well as vegetable fat. They are also present in the blood to enable the bidirectional transference of adipose fat and blood glucose from the liver, and are a major component of human skin oils (Wikipedia). De novo biosynthesis of triglycerides is also known as the phosphatidic acid pathway, and it is mainly associated with the liver and adipose tissue. All membrane-localized enzymes are coloured dark green in the image. First, dihydroxyacetone phosphate (or glycerone phosphate) from glycolysis is used by the cytosolic enzyme glycerol-3-phosphate dehydrogenase [NAD(+)] to synthesize sn-glycerol 3-phosphate. Second, the mitochondrial outer membrane enzyme glycerol-3-phosphate acyltransferase esterifies an acyl-group to the sn-1 position of sn-glycerol 3-phosphate to form 1-acyl-sn-glycerol 3-phosphate (lysophosphatidic acid or LPA). The next three steps are localized to the endoplasmic reticulum membrane. The enzyme 1-acyl-sn-glycerol-3-phosphate acyltransferase converts LPA into phosphatidic acid (1,2-diacyl-sn-glycerol 3-phosphate) by esterifying an acyl-group to the sn-2 position of the glycerol backbone. Next, magnesium-dependent phosphatidate phosphatase catalyzes the conversion of phosphatidic acid into diacylglycerol. Last, the enzyme diacylglycerol O-acyltransferase synthesizes triacylglycerol from diacylglycerol and a fatty acyl-CoA.

## Proteins
Glycerol-3-phosphate dehydrogenase [NAD(+)], cytoplasmic (GPD1, Q5EA88); Dihydroxyacetone phosphate acyltransferase (GNPAT, A4IF87); Lipin 1 (LPIN1, E1BPE8); Diacylglycerol O-acyltransferase 1 (DGAT1, Q8MK44); 1-acyl-sn-glycerol-3-phosphate acyltransferase alpha (AGPAT1, Q95JH2)

## Metabolites
Coenzyme A; DG(18:3(9Z,12Z,15Z)/22:1(13Z)/0:0); Dihydroxyacetone phosphate; Erucoyl-CoA; Glycerol 3-phosphate; Hydrogen Ion; LPA(18:3(9Z,12Z,15Z)/0:0); NAD; NADH; Nervonoyl-CoA; PA(18:3(9Z,12Z,15Z)/22:1(13Z)); Phosphate; TG(18:3(9Z,12Z,15Z)/22:1(13Z)/24:1(15Z)); Water; alpha-Linolenoyl-CoA

## Steps
1. NADH + Dihydroxyacetone phosphate + Hydrogen Ion => NAD + Glycerol 3-phosphate; enzyme: Glycerol-3-phosphate dehydrogenase [NAD(+)], cytoplasmic (GPD1)
2. alpha-Linolenoyl-CoA + Glycerol 3-phosphate => Coenzyme A + LPA(18:3(9Z,12Z,15Z)/0:0); enzyme: Dihydroxyacetone phosphate acyltransferase (GNPAT)
3. Transport: LPA(18:3(9Z,12Z,15Z)/0:0) [Mitochondrial Outer Membrane] => LPA(18:3(9Z,12Z,15Z)/0:0) [Endoplasmic Reticulum Membrane]
4. LPA(18:3(9Z,12Z,15Z)/0:0) + Erucoyl-CoA => Coenzyme A + PA(18:3(9Z,12Z,15Z)/22:1(13Z)); enzyme: 1-acyl-sn-glycerol-3-phosphate acyltransferase alpha (AGPAT1)
5. Water + PA(18:3(9Z,12Z,15Z)/22:1(13Z)) => DG(18:3(9Z,12Z,15Z)/22:1(13Z)/0:0) + Phosphate; enzyme: Lipin 1 (LPIN1)
6. Nervonoyl-CoA + DG(18:3(9Z,12Z,15Z)/22:1(13Z)/0:0) => Coenzyme A + TG(18:3(9Z,12Z,15Z)/22:1(13Z)/24:1(15Z)); enzyme: Diacylglycerol O-acyltransferase 1 (DGAT1)

## Linked pathways
Glycolysis via Dihydroxyacetone phosphate

## References
PMID 8944226